A KEGG organism pathway
Organism: Winmispira thermophila DSM 6578 (Prokaryotes > Bacteria > Spirochaetota > Winmispira)
The steps and any description are KEGG's general ones. This genome's genes are matched to them by orthology.

Reaction sequence 1
1. Oxaloacetate + Acetyl-CoA <=> Citrate. Citrate + CoA <=> Acetyl-CoA + H2O + Oxaloacetate (R00351, EC 2.3.3.1, 2.3.3.5). Catalysed by citrate synthase: Spith_1196.
2. Citrate <=> Isocitrate. Citrate <=> cis-Aconitate + H2O (R01325, EC 4.2.1.3). Catalysed by aconitate hydratase: Spith_2116. Then: Isocitrate <=> cis-Aconitate + H2O (R01900, EC 4.2.1.3). Catalysed by aconitate hydratase: Spith_2116. Alternatively: Citrate <=> Isocitrate (R01324, EC 4.2.1.3). Catalysed by aconitate hydratase: Spith_2116.
3. Isocitrate => 2-Oxoglutarate. Isocitrate + NADP+ <=> Oxalosuccinate + NADPH + H+ (R01899, EC 1.1.1.42). Catalysed by isocitrate dehydrogenase: Spith_1886. Then: Oxalosuccinate <=> 2-Oxoglutarate + CO2 (R00268, EC 1.1.1.42). Catalysed by isocitrate dehydrogenase: Spith_1886. Alternatively: Isocitrate + NADP+ <=> 2-Oxoglutarate + CO2 + NADPH + H+ (R00267, EC 1.1.1.42). Catalysed by isocitrate dehydrogenase: Spith_1886.

Reaction sequence 2
1. Pyruvate + Thiamin diphosphate => 2-(alpha-Hydroxyethyl)thiamine diphosphate. Pyruvate + Thiamin diphosphate <=> 2-(alpha-Hydroxyethyl)thiamine diphosphate + CO2 (R00014, EC 1.2.4.1). Catalysed by pyruvate dehydrogenase E1 component subunit alpha: Spith_2010; pyruvate dehydrogenase E1 component subunit beta: Spith_2009.
2. 2-(alpha-Hydroxyethyl)thiamine diphosphate + Enzyme N6-(lipoyl)lysine <=> [Dihydrolipoyllysine-residue acetyltransferase] S-acetyldihydrolipoyllysine + Thiamin diphosphate (R03270, EC 1.2.4.1). Catalysed by pyruvate dehydrogenase E1 component subunit alpha: Spith_2010; pyruvate dehydrogenase E1 component subunit beta: Spith_2009.
3. [Dihydrolipoyllysine-residue acetyltransferase] S-acetyldihydrolipoyllysine <=> Acetyl-CoA + Enzyme N6-(dihydrolipoyl)lysine. Acetyl-CoA + Enzyme N6-(dihydrolipoyl)lysine <=> CoA + [Dihydrolipoyllysine-residue acetyltransferase] S-acetyldihydrolipoyllysine (R02569, EC 2.3.1.12). Catalysed by pyruvate dehydrogenase E2 component (dihydrolipoyllysine-residue acetyltransferase): Spith_1347, Spith_2008.
* Alternative to steps 1-3: Pyruvate => Acetyl-CoA. Pyruvate + CoA + NAD+ <=> Acetyl-CoA + CO2 + NADH + H+ (R00209, EC 1.2.1.104). Catalysed by pyruvate dehydrogenase E1 component subunit alpha: Spith_2010; pyruvate dehydrogenase E1 component subunit beta: Spith_2009; dihydrolipoyl dehydrogenase: Spith_0736; pyruvate dehydrogenase E2 component (dihydrolipoyllysine-residue acetyltransferase): Spith_1347, Spith_2008. Alternatively: 2 Reduced ferredoxin + Acetyl-CoA + CO2 + 2 H+ <=> 2 Oxidized ferredoxin + Pyruvate + CoA (R01196, EC 1.2.7.1). Catalysed by pyruvate-ferredoxin/flavodoxin oxidoreductase: Spith_1722. Alternatively: Pyruvate + CoA + Oxidized flavodoxin <=> Acetyl-CoA + CO2 + Reduced flavodoxin (R10866, EC 1.2.8.1). Catalysed by pyruvate-ferredoxin/flavodoxin oxidoreductase: Spith_1722.
4. Enzyme N6-(dihydrolipoyl)lysine <=> Enzyme N6-(lipoyl)lysine. Enzyme N6-(dihydrolipoyl)lysine + NAD+ <=> Enzyme N6-(lipoyl)lysine + NADH + H+ (R07618, EC 1.8.1.4). Catalysed by dihydrolipoyl dehydrogenase: Spith_0736.

Further reactions
* Fumarate <=> (S)-Malate. (S)-Malate <=> Fumarate + H2O (R01082, EC 4.2.1.2). Catalysed by fumarate hydratase, class II: Spith_2105.
* Oxaloacetate => Phosphoenolpyruvate. GTP + Oxaloacetate <=> GDP + Phosphoenolpyruvate + CO2 (R00431, EC 4.1.1.32). Catalysed by phosphoenolpyruvate carboxykinase (GTP): Spith_2203.
* Oxaloacetate => Phosphoenolpyruvate. ITP + Oxaloacetate <=> IDP + Phosphoenolpyruvate + CO2 (R00726, EC 4.1.1.32). Catalysed by phosphoenolpyruvate carboxykinase (GTP): Spith_2203.
* Pyruvate => Oxaloacetate. ATP + Pyruvate + HCO3- <=> ADP + Orthophosphate + Oxaloacetate (R00344, EC 6.4.1.1). Catalysed by pyruvate carboxylase subunit B: Spith_2200.

Compounds on the reference map, across all species
Pyruvate; Acetyl-CoA; 2-Oxoglutarate; Oxaloacetate; Succinate; Thiamin diphosphate; Phosphoenolpyruvate; Succinyl-CoA; Fumarate; (S)-Malate; Citrate; Isocitrate; cis-Aconitate; 2-(alpha-Hydroxyethyl)thiamine diphosphate; Oxalosuccinate; 3-Carboxy-1-hydroxypropyl-ThPP; Enzyme N6-(lipoyl)lysine; Enzyme N6-(dihydrolipoyl)lysine; [Dihydrolipoyllysine-residue succinyltransferase] S-succinyldihydrolipoyllysine; [Dihydrolipoyllysine-residue acetyltransferase] S-acetyldihydrolipoyllysine

The pathway described above: Citrate cycle (TCA cycle) - Winmispira thermophila DSM 6578
KEGG pathway stq00020
Class: Metabolism > Carbohydrate metabolism

The citrate cycle (TCA cycle, Krebs cycle) is an important aerobic pathway for the final steps of the oxidation of carbohydrates and fatty acids. The cycle starts with acetyl-CoA, the activated form of acetate, derived from glycolysis and pyruvate oxidation for carbohydrates and from beta oxidation of fatty acids. The two-carbon acetyl group in acetyl-CoA is transferred to the four-carbon compound of oxaloacetate to form the six-carbon compound of citrate. In a series of reactions two carbons in citrate are oxidized to CO2 and the reaction pathway supplies NADH for use in the oxidative phosphorylation and other metabolic processes. The pathway also supplies important precursor metabolites including 2-oxoglutarate. At the end of the cycle the remaining four-carbon part is transformed back to oxaloacetate. According to the genome sequence data, many organisms seem to lack genes for the full cycle, but contain genes for specific segments.

Modules complete in this genome
* Citrate cycle, first carbon oxidation, oxaloacetate => 2-oxoglutarate (M00010)
* Pyruvate oxidation, pyruvate => acetyl-CoA (M00307)

Related pathways
* Glycolysis / Gluconeogenesis; Ascorbate and aldarate metabolism; Fatty acid biosynthesis; Oxidative phosphorylation; Arginine biosynthesis; Alanine, aspartate and glutamate metabolism; Valine, leucine and isoleucine degradation; D-Amino acid metabolism; Glyoxylate and dicarboxylate metabolism
